One subsystem of Path2Models BMID000000141034, a genome-scale metabolic model of Desulfitobacterium hafniense (strain DCB-2 / DSM 10664): 42 reactions and 70 genes.
The model assigns no subsystems; reactions are grouped by the KEGG pathway of their KEGG reaction, so a group may be only a fragment of its pathway. Arrows are two-way because the pipeline did not curate directions.

reaction | equation | compartment | EC | gene rule | PMID
2-(Nomega-L-arginino)succinate arginine-lyase (fumarate-forming) | L-argininium(1+) + fumarate(2-) ⇌ (N(omega)-L-arginino)succinate(1-) | intracellular | 4.3.2.1 | Dhaf_0796 or MetaCyc_GCV8_819_MONOMER | -
L-Citrulline:L-aspartate ligase (AMP-forming) | H(+) + diphosphate(3-) + AMP + (N(omega)-L-arginino)succinate(1-) ⇌ L-citrulline zwitterion + ATP + L-aspartate(1-) | intracellular | 6.3.4.5 | Dhaf_0795 or MetaCyc_GCV8_818_MONOMER | -
Carbamoyl-phosphate:L-ornithine carbamoyltransferase | H(+) + L-citrulline zwitterion + phosphate ⇌ L-ornithinium(1+) + carbamoyl phosphate(2-) | intracellular | 2.1.3.3 | Dhaf_0794 or MetaCyc_GCV8_817_MONOMER or MetaCyc_GCV8_2609_MONOMER | -
L-Arginine amidinohydrolase | H2O + L-argininium(1+) ⇌ L-ornithinium(1+) + urea | intracellular | 3.5.3.1 | Dhaf_0755 or MetaCyc_GCV8_778_MONOMER | -
N2-Acetyl-L-ornithine:L-glutamate N-acetyltransferase | L-ornithinium(1+) + N-acetyl-L-glutamate(2-) ⇌ N(2)-acetyl-L-ornithine zwitterion + L-glutamate | intracellular | 2.3.1.35 | Dhaf_0770 or MetaCyc_GCV8_793_MONOMER | -
N2-Acetyl-L-ornithine:2-oxoglutarate aminotransferase | 2-oxoglutarate + N(2)-acetyl-L-ornithine zwitterion ⇌ 2-acetamido-5-oxopentanoate + L-glutamate | intracellular | 2.6.1.11 | Dhaf_0772 or MetaCyc_GCV8_795_MONOMER | -
N-acetyl-L-glutamate-5-semialdehyde:NADP+ 5-oxidoreductase (phosphrylating) | H(+) + N-acetyl-L-gamma-glutamyl phosphate(3-) + NADPH ⇌ 2-acetamido-5-oxopentanoate + NADP(+) + phosphate | intracellular | 1.2.1.38 | Dhaf_0769 or MetaCyc_GCV8_792_MONOMER | -
L-Glutamate:NADP+ oxidoreductase (deaminating) | H2O + NADP(+) + L-glutamate ⇌ H(+) + NH4(+) + 2-oxoglutarate + NADPH | intracellular | 1.4.1.13, 1.4.1.2, 1.4.1.3, 1.4.1.4 | Dhaf_4852 or Dhaf_0947 or Dhaf_2311 or Dhaf_3501 or Dhaf_4566 or MetaCyc_GCV8_972_MONOMER or MetaCyc_GCV8_3575_MONOMER or MetaCyc_GCV8_4938_MONOMER | -
L-erythro-4-hydroxyglutamate:2-oxoglutarate aminotransferase | 2-oxoglutarate + 4-hydroxy-L-glutamate(1-) ⇌ L-glutamate + D-4-hydroxy-2-oxoglutarate | intracellular | 2.6.1.1, 2.6.1.23 | Dhaf_2311 or Dhaf_4429 | -
D-Aspartate:2-oxoglutarate aminotransferase | 4-hydroxy-L-glutamate(1-) + oxaloacetate ⇌ D-4-hydroxy-2-oxoglutarate + D-aspartate(1-) | intracellular | 2.6.1.21 | Dhaf_4429 or Dhaf_2311 | -
D-4-Hydroxy-2-oxoglutarate glyoxylate-lyase | pyruvate + glyoxylate ⇌ D-4-hydroxy-2-oxoglutarate | intracellular | 4.1.1.3, 4.1.2.14, 4.1.3.16 | Dhaf_3508 | -
L-Glutamate:ammonia ligase (ADP-forming) | H(+) + L-glutamine zwitterion + ADP + phosphate ⇌ NH4(+) + ATP + L-glutamate | intracellular | 6.3.1.2 | Dhaf_0922 or Dhaf_0994 or Dhaf_1327 or MetaCyc_GCV8_947_MONOMER or MetaCyc_GCV8_1353_MONOMER or MetaCyc_GCV8_1018_MONOMER | -
acetyl-CoA:L-glutamate N-acetyltransferase | H(+) + CoA + N-acetyl-L-glutamate(2-) ⇌ acetyl-CoA(4-) + L-glutamate | intracellular | 2.1.4.1, 2.3.1.1 | Dhaf_0770 or Dhaf_3092 or MetaCyc_GCV8_793_MONOMER | -
ATP:L-glutamate 5-phosphotransferase | ATP + L-glutamate ⇌ L-gamma-glutamyl phosphate(2-) + ADP | intracellular | 2.7.2.11 | Dhaf_2501 or MetaCyc_GCV8_2528_MONOMER | -
L-glutamate-5-semialdehyde:NADP+ 5-oxidoreductase (phosphorylating) | H(+) + L-gamma-glutamyl phosphate(2-) + NADPH ⇌ L-glutamic 5-semialdehyde zwitterion + NADP(+) + phosphate | intracellular | 1.2.1.41 | Dhaf_2502 or MetaCyc_GCV8_2529_MONOMER | -
R03314 | H(+) + H2O + (S)-1-pyrroline-5-carboxylate ⇌ L-glutamic 5-semialdehyde zwitterion | intracellular | - | - | -
L-Proline:NADP+ 5-oxidoreductase | 2 H(+) + (S)-1-pyrroline-5-carboxylate + NADPH ⇌ L-proline + NADP(+) | intracellular | 1.5.1.2 | Dhaf_2500 or MetaCyc_GCV8_2527_MONOMER | -
trans-4-Hydroxy-L-proline:NADP+ 5-oxidoreductase | H(+) + H(+) + NADPH + 1-pyrroline-3-hydroxy-5-carboxylate ⇌ NADP(+) + trans-4-hydroxy-L-proline zwitterion | intracellular | 1.5.1.12, 1.5.1.2 | Dhaf_2500 | -
trans-4-Hydroxy-L-proline:NAD+ 5-oxidoreductase | H(+) + H(+) + NADH(2-) + 1-pyrroline-3-hydroxy-5-carboxylate ⇌ NAD(+) + trans-4-hydroxy-L-proline zwitterion | intracellular | 1.5.1.12, 1.5.1.2 | Dhaf_2500 | -
trans-4-Hydroxy-L-proline:(acceptor) oxidoreductase | H(+) + FADH2 + 1-pyrroline-3-hydroxy-5-carboxylate ⇌ trans-4-hydroxy-L-proline zwitterion + FAD | intracellular | 1.5.-.-, 1.5.1.12, 1.5.99.8 | Dhaf_2500 | -
L-Proline:NAD+ 5-oxidoreductase | H(+) + H(+) + NADH(2-) + (S)-1-pyrroline-5-carboxylate ⇌ L-proline + NAD(+) | intracellular | 1.5.1.2, 1.5.99.8 | Dhaf_2500 | -
4-aminobutanal:NAD+ 1-oxidoreductase | H2O + 4-ammoniobutanal + NAD(+) ⇌ 2 H(+) + NADH(2-) + 4-aminobutanoate | intracellular | 1.2.1.-, 1.2.1.19, 1.2.1.3 | Dhaf_2181 | -
4-Aminobutyraldehyde:NAD+ oxidoreductase | H2O + 4-ammoniobutanal + NADP(+) ⇌ 2 H(+) + 4-aminobutanoate + NADPH | intracellular | 1.2.1.3 | Dhaf_2181 | -
N4-Acetylaminobutanal:NAD+ oxidoreductase | 2 H(+) + NADH(2-) + 4-acetamidobutanoate ⇌ 4-acetamidobutanal + H2O + NAD(+) | intracellular | 1.2.1.3 | Dhaf_2181 or MetaCyc_GCV8_2206_MONOMER or MetaCyc_GCV8_2697_MONOMER | -
L-glutamate:NAD+ oxidoreductase (deaminating) | H2O + NAD(+) + L-glutamate ⇌ H(+) + NADH(2-) + NH4(+) + 2-oxoglutarate | intracellular | 1.4.1.2, 1.4.1.3, 1.4.1.4 | Dhaf_4852 or Dhaf_0947 or Dhaf_2311 or Dhaf_3501 or Dhaf_4566 or MetaCyc_GCV8_4938_MONOMER | -
N-succinyl-L-glutamate 5-semialdehyde:NAD+ oxidoreductase | 2 H(+) + NADH(2-) + N-(3-carboxylatopropanoyl)-L-glutamate(3-) ⇌ N-succinyl-L-glutamic 5-semialdehyde(2-) + H2O + NAD(+) | intracellular | 1.2.1.71 | MetaCyc_GCV8_2206_MONOMER or MetaCyc_GCV8_2697_MONOMER | -
L-Glutamine amidohydrolase | H2O + L-glutamine zwitterion ⇌ NH4(+) + L-glutamate | intracellular | 1.4.1.13, 1.4.7.1, 3.5.1.2, 3.5.1.38, 4.3.3.6, 6.3.5.4, 6.3.5.5 | Dhaf_0922 or Dhaf_0994 or Dhaf_1327 or MetaCyc_GCV8_373_MONOMER or MetaCyc_GCV8_972_MONOMER or MetaCyc_GCV8_1102_MONOMER or MetaCyc_GCV8_1348_MONOMER or MetaCyc_GCV8_3274_MONOMER or MetaCyc_GCV8_3275_MONOMER or MetaCyc_GCV8_3575_MONOMER or MetaCyc_GCV8_4092_MONOMER or MetaCyc_GCV8_4093_MONOMER or MetaCyc_GCV8_4444_MONOMER or MetaCyc_GCV8_971_MONOMER or MetaCyc_GCV8_1017_MONOMER | -
ATP:carbamate phosphotransferase | 2 H(+) + carbamoyl phosphate(2-) + ADP ⇌ CO(2) + NH4(+) + ATP | intracellular | 2.7.2.2 | - | -
S-adenosyl-L-methionine carboxy-lyase [(5-deoxy-5-adenosyl)(3-aminopropyl)methylsulfonium-forming] | H(+) + S-adenosyl-L-methionine ⇌ CO(2) + S-adenosylmethioninaminium | intracellular | 4.1.1.50 | Dhaf_1235 or Dhaf_3365 or MetaCyc_GCV8_1261_MONOMER or MetaCyc_GCV8_3438_MONOMER | -
S-adenosylmethioninamine:putrescine 3-aminopropyltransferase | H(+) + spermidine(3+) + 5'-S-methyl-5'-thioadenosine ⇌ putrescine + S-adenosylmethioninaminium | intracellular | 2.5.1.16 | Dhaf_0182 or Dhaf_1075 or MetaCyc_GCV8_199_MONOMER or MetaCyc_GCV8_1100_MONOMER | -
S-adenosylmethioninamine:spermidine 3-aminopropyltransferase | H(+) + 5'-S-methyl-5'-thioadenosine + spermine(4+) ⇌ spermidine(3+) + S-adenosylmethioninaminium | intracellular | 2.5.1.16, 2.5.1.22 | Dhaf_0182 or Dhaf_1075 | -
carboxyspermidine carboxy-lyase (spermidine-forming) | H(+) + carboxyspermidine ⇌ spermidine(3+) + CO(2) | intracellular | 4.1.1.-, 4.1.1.96 | Dhaf_1556 | -
carboxynorspermidine carboxy-lyase (norspermidine-forming) | H(+) + carboxynorspermidine ⇌ CO(2) + bis(3-azaniumylpropyl)azanium | intracellular | 4.1.1.-, 4.1.1.96 | Dhaf_1556 or MetaCyc_GCV8_1581_MONOMER | -
L-arginine carboxy-lyase (agmatine-forming) | H(+) + L-argininium(1+) ⇌ CO(2) + agmatinium(2+) | intracellular | 4.1.1.19 | MetaCyc_GCV8_198_MONOMER | -
Agmatine amidinohydrolase | H2O + agmatinium(2+) ⇌ urea + putrescine | intracellular | 3.5.3.11 | Dhaf_0178 or MetaCyc_GCV8_188_MONOMER | -
Creatine amidinohydrolase | H2O + creatine zwitterion ⇌ urea + sarcosine | intracellular | 3.5.3.3 | - | -
Carbon-dioxide:ammonia ligase (ADP-forming,carbamate-phosphorylating) | 3 H(+) + carbamoyl phosphate(2-) + 2 ADP + phosphate ⇌ CO(2) + NH4(+) + H2O + 2 ATP | intracellular | 6.3.4.16 | MetaCyc_GCV8_373_MONOMER or MetaCyc_GCV8_3274_MONOMER or MetaCyc_GCV8_3275_MONOMER or MetaCyc_GCV8_4092_MONOMER or MetaCyc_GCV8_4093_MONOMER | -
4-Guanidinobutanamide amidohydrolase | H2O + 4-guanidiniumylbutanamide(1+) ⇌ 4-guanidinobutanoic acid zwitterion + NH4(+) | intracellular | 3.5.1.4 | MetaCyc_GCV8_4708_MONOMER | -
L-proline:(acceptor) oxidoreductase | H(+) + AH2 + (S)-1-pyrroline-5-carboxylate ⇌ L-proline + an oxidized electron acceptor | intracellular | 1.5.99.8 | Dhaf_2500 | -
N2-Acetyl-L-ornithine amidohydrolase | H2O + N(2)-acetyl-L-ornithine zwitterion ⇌ L-ornithinium(1+) + acetate | intracellular | 3.5.1.14, 3.5.1.16 | Dhaf_0770 or MetaCyc_GCV8_438_MONOMER | -
ATP:N-acetyl-L-glutamate 5-phosphotransferase | ATP + N-acetyl-L-glutamate(2-) ⇌ N-acetyl-L-gamma-glutamyl phosphate(3-) + ADP | intracellular | 2.7.2.8 | Dhaf_0771 or MetaCyc_GCV8_794_MONOMER | -
Creatinine amidohydrolase | creatinine + H2O ⇌ creatine zwitterion | intracellular | 3.5.2.10 | Dhaf_2052 or MetaCyc_GCV8_2077_MONOMER | -

Subsystem: Arginine and proline metabolism